One subsystem of SRR9275297.asm1 (Gibbons-Lab/2021_microbiome_course_data), a genome-scale metabolic model of an organism or community that the file does not name: 3 reactions and 2 genes.
The model file names no subsystems; reactions are grouped by the subsystem or pathway that their identifiers have in BiGG, VMH, KEGG or MetaCyc, so a group may be only a fragment of its pathway.

- 2-Oxoglutarate + Beta-Alanine <-> L-Glutamate + Malonate semialdehyde in the cytosol. 3-Aminopropanoate 2-oxoglutarate aminotransferase, encoded by k141_60_42.
- H+ + Malonate semialdehyde <-> Acetaldehyde + CO2 in the cytosol. MSADC, no gene assigned.
- L-Aspartate + H+ -> L-Alanine + CO2 in the cytosol. Aspartate 4-decarboxylase (EC 4.1.1.12), encoded by k141_14_120.

Subsystem: Alanine, aspartate and glutamate metabolism